A KEGG organism pathway
Organism: Bacillus pumilus SH-B9 (Prokaryotes > Bacteria > Bacilli > Bacillus)
The steps and any description are KEGG's general ones. This genome's genes are matched to them by orthology.

Reaction sequence 1
1. ADP => dADP. dADP + Thioredoxin disulfide + H2O <=> Thioredoxin + ADP (R02017, EC 1.17.4.1). Catalysed by ribonucleoside-diphosphate reductase alpha chain: UP12_08460; ribonucleoside-diphosphate reductase beta chain: UP12_08465.
2. dADP <=> dATP. ATP + dADP <=> ADP + dATP (R01137, EC 2.7.4.6). Catalysed by nucleoside-diphosphate kinase: UP12_10205.
3. New starting compound: GDP => dGDP. dGDP + Thioredoxin disulfide + H2O <=> GDP + Thioredoxin (R02019, EC 1.17.4.1). Catalysed by ribonucleoside-diphosphate reductase alpha chain: UP12_08460; ribonucleoside-diphosphate reductase beta chain: UP12_08465.
4. dGDP <=> dGTP. ATP + dGDP <=> ADP + dGTP (R01857, EC 2.7.4.6). Catalysed by nucleoside-diphosphate kinase: UP12_10205.
5. New starting compound: CDP => dCDP. dCDP + Thioredoxin disulfide + H2O <=> Thioredoxin + CDP (R02024, EC 1.17.4.1). Catalysed by ribonucleoside-diphosphate reductase alpha chain: UP12_08460; ribonucleoside-diphosphate reductase beta chain: UP12_08465.
6. dCDP <=> dCTP. ATP + dCDP <=> ADP + dCTP (R02326, EC 2.7.4.6). Catalysed by nucleoside-diphosphate kinase: UP12_10205.
7. New starting compound: UDP <=> dUDP. dUDP + Thioredoxin disulfide + H2O <=> Thioredoxin + UDP (R02018, EC 1.17.4.1). Catalysed by ribonucleoside-diphosphate reductase alpha chain: UP12_08460; ribonucleoside-diphosphate reductase beta chain: UP12_08465.
8. dUDP <=> dUTP. ATP + dUDP <=> ADP + dUTP (R02331, EC 2.7.4.6). Catalysed by nucleoside-diphosphate kinase: UP12_10205.

Reaction sequence 2
1. IMP => Xanthosine 5'-phosphate. IMP + NAD+ + H2O <=> Xanthosine 5'-phosphate + NADH + H+ (R01130, EC 1.1.1.205). Catalysed by IMP dehydrogenase: UP12_00070.
2. Xanthosine 5'-phosphate => GMP. ATP + Xanthosine 5'-phosphate + Ammonia <=> AMP + Diphosphate + GMP (R01230, EC 6.3.5.2). Catalysed by GMP synthase (glutamine-hydrolysing): UP12_03270. Alternatively: ATP + Xanthosine 5'-phosphate + L-Glutamine + H2O <=> AMP + Diphosphate + GMP + L-Glutamate (R01231, EC 6.3.5.2). Catalysed by GMP synthase (glutamine-hydrolysing): UP12_03270.
3. GMP <=> GDP. ATP + GMP <=> ADP + GDP (R00332, EC 2.7.4.8). Catalysed by guanylate kinase: UP12_07635.
4. GDP <=> GTP. ATP + GDP <=> ADP + GTP (R00330, EC 2.7.4.6). Catalysed by nucleoside-diphosphate kinase: UP12_10205.

Reaction sequence 3
1. UMP <=> UDP. ATP + UMP <=> ADP + UDP (R00158, EC 2.7.4.22). Catalysed by uridylate kinase: pyrH (UP12_08050).
2. UDP <=> UTP. ATP + UDP <=> ADP + UTP (R00156, EC 2.7.4.6). Catalysed by nucleoside-diphosphate kinase: UP12_10205.
3. UTP => CTP. ATP + UTP + Ammonia <=> ADP + Orthophosphate + CTP (R00571, EC 6.3.4.2). Catalysed by CTP synthase: UP12_17340. Alternatively: ATP + UTP + L-Glutamine + H2O <=> ADP + Orthophosphate + CTP + L-Glutamate (R00573, EC 6.3.4.2). Catalysed by CTP synthase: UP12_17340.
4. CTP <=> CDP. ATP + CDP <=> ADP + CTP (R00570, EC 2.7.4.6). Catalysed by nucleoside-diphosphate kinase: UP12_10205.

Reaction sequence 4
1. IMP => N6-(1,2-Dicarboxyethyl)-AMP. GTP + IMP + L-Aspartate <=> GDP + Orthophosphate + N6-(1,2-Dicarboxyethyl)-AMP (R01135, EC 6.3.4.4). Catalysed by adenylosuccinate synthase: UP12_18935.
2. N6-(1,2-Dicarboxyethyl)-AMP => AMP. N6-(1,2-Dicarboxyethyl)-AMP <=> Fumarate + AMP (R01083, EC 4.3.2.2). Catalysed by adenylosuccinate lyase: UP12_03345.
3. AMP <=> ADP. ATP + AMP <=> 2 ADP (R00127, EC 2.7.4.3). Catalysed by adenylate kinase: UP12_00830.
4. ADP <=> ATP. ATP + NDP <=> ADP + Nucleoside triphosphate (R00331, EC 2.7.4.6). Catalysed by nucleoside-diphosphate kinase: UP12_10205.

Reaction sequence 5 (genes listed for only part of it)
1. UDP <=> dUDP. Reaction R02018 (UP12_08460, UP12_08465), as in step 7 of reaction sequence 1.
2. dUDP <=> dUTP. Reaction R02331 (UP12_10205), as in step 8 of reaction sequence 1.
3. dUTP => dUMP. Reaction R02100. No gene is listed for this step.
4. dUMP => dTMP. dUMP + 5,10-Methylenetetrahydrofolate <=> Dihydrofolate + dTMP (R02101, EC 2.1.1.45). Catalysed by thymidylate synthase: UP12_09785.
5. dTMP => dTDP. ATP + dTMP <=> ADP + dTDP (R02094, EC 2.7.4.9). Catalysed by dTMP kinase: UP12_00205.
6. dTDP <=> dTTP. ATP + dTDP <=> ADP + dTTP (R02093, EC 2.7.4.6). Catalysed by nucleoside-diphosphate kinase: UP12_10205.

Reaction sequence 6 (genes listed for only part of it)
1. AMP => IMP. Reaction R00181. No gene is listed for this step.
2. IMP => Inosine. IMP + H2O <=> Inosine + Orthophosphate (R01126, EC 3.1.3.5). Catalysed by 5'-nucleotidase: UP12_15255; 2',3'-cyclic-nucleotide 2'-phosphodiesterase / 3'-nucleotidase / 5'-nucleotidase: cpdB (UP12_03975).
3. From the substrate of step 1: AMP => Adenosine. AMP + H2O <=> Adenosine + Orthophosphate (R00183, EC 3.1.3.5). Catalysed by 5'-nucleotidase: UP12_15255; 2',3'-cyclic-nucleotide 2'-phosphodiesterase / 3'-nucleotidase / 5'-nucleotidase: cpdB.
4. Adenosine => Inosine. Adenosine + H2O <=> Inosine + Ammonia (R01560, EC 3.5.4.4). Catalysed by purine-nucleoside/S-methyl-5'-thioadenosine phosphorylase / adenosine deaminase: UP12_07480.
5. Inosine <=> Hypoxanthine. Inosine + Orthophosphate <=> Hypoxanthine + alpha-D-Ribose 1-phosphate (R01863, EC 2.4.2.1). Catalysed by purine-nucleoside phosphorylase: UP12_10570; purine-nucleoside phosphorylase: UP12_09635; purine-nucleoside/S-methyl-5'-thioadenosine phosphorylase / adenosine deaminase: UP12_07480.
6. Hypoxanthine => Xanthine. Reaction R01768 or R01769. No gene is listed for this step.
7. Xanthine => Urate. Reaction R02103 or R02107. No gene is listed for this step.

Reaction sequence 7 (genes listed for only part of it)
1. GMP => Guanosine. GMP + H2O <=> Guanosine + Orthophosphate (R01227, EC 3.1.3.5). Catalysed by 5'-nucleotidase: UP12_15255; 2',3'-cyclic-nucleotide 2'-phosphodiesterase / 3'-nucleotidase / 5'-nucleotidase: cpdB.
2. Guanosine <=> Guanine. Guanosine + Orthophosphate <=> Guanine + alpha-D-Ribose 1-phosphate (R02147, EC 2.4.2.1). Catalysed by purine-nucleoside phosphorylase: UP12_10570; purine-nucleoside phosphorylase: UP12_09635; purine-nucleoside/S-methyl-5'-thioadenosine phosphorylase / adenosine deaminase: UP12_07480.
3. Guanine => Xanthine. Guanine + H2O <=> Xanthine + Ammonia (R01676, EC 3.5.4.3). Catalysed by guanine deaminase: UP12_06410.
4. Xanthine => Urate. Reaction R02103 or R02107. No gene is listed for this step.

Further reactions
* Adenine <=> AMP. AMP + Diphosphate <=> Adenine + 5-Phospho-alpha-D-ribose 1-diphosphate (R00190, EC 2.4.2.7). Catalysed by adenine phosphoribosyltransferase: UP12_12085.
* Adenine => Hypoxanthine. Adenine + H2O <=> Hypoxanthine + Ammonia (R01244, EC 3.5.4.2). Catalysed by adenine deaminase: UP12_03435, UP12_07025.
* Hypoxanthine => IMP. IMP + Diphosphate <=> Hypoxanthine + 5-Phospho-alpha-D-ribose 1-diphosphate (R01132, EC 2.4.2.8). Catalysed by hypoxanthine phosphoribosyltransferase: UP12_00415.
* Deoxyguanosine => dGMP. ATP + Deoxyguanosine <=> ADP + dGMP (R01967, EC 2.7.1.113). Catalysed by deoxyguanosine kinase: UP12_00115.
* dGMP => Deoxyguanosine. dGMP + H2O <=> Deoxyguanosine + Orthophosphate (R01968, EC 3.1.3.5). Catalysed by 5'-nucleotidase: UP12_15255; 2',3'-cyclic-nucleotide 2'-phosphodiesterase / 3'-nucleotidase / 5'-nucleotidase: cpdB.
* Deoxyguanosine <=> Guanine. Deoxyguanosine + Orthophosphate <=> Guanine + 2-Deoxy-D-ribose 1-phosphate (R01969, EC 2.4.2.1). Catalysed by purine-nucleoside phosphorylase: UP12_10570; purine-nucleoside phosphorylase: UP12_09635.
* Guanine => GMP. GMP + Diphosphate <=> Guanine + 5-Phospho-alpha-D-ribose 1-diphosphate (R01229, EC 2.4.2.22, 2.4.2.8). Catalysed by hypoxanthine phosphoribosyltransferase: UP12_00415; xanthine phosphoribosyltransferase: UP12_09920.
* dGMP <=> dGDP. ATP + dGMP <=> ADP + dGDP (R02090, EC 2.7.4.8). Catalysed by guanylate kinase: UP12_07635.
* Uracil => UMP. UMP + Diphosphate <=> Uracil + 5-Phospho-alpha-D-ribose 1-diphosphate (R00966, EC 2.4.2.9). Catalysed by uracil phosphoribosyltransferase: upp (UP12_17220); pyrimidine operon attenuation protein / uracil phosphoribosyltransferase: UP12_07530.
* UMP => Uridine. UMP + H2O <=> Uridine + Orthophosphate (R00963, EC 3.1.3.5). Catalysed by 5'-nucleotidase: UP12_15255; 2',3'-cyclic-nucleotide 2'-phosphodiesterase / 3'-nucleotidase / 5'-nucleotidase: cpdB.
* Uridine => UMP. ATP + Uridine <=> ADP + UMP (R00964, EC 2.7.1.48). Catalysed by uridine kinase: UP12_11930.
* Uridine => UMP. GTP + Uridine <=> GDP + UMP (R00968, EC 2.7.1.48). Catalysed by uridine kinase: UP12_11930.
* Uridine <=> Uracil. Uridine + Orthophosphate <=> Uracil + alpha-D-Ribose 1-phosphate (R01876, EC 2.4.2.2). Catalysed by pyrimidine-nucleoside phosphorylase: deoA (UP12_18365).
* CMP => Cytidine. CMP + H2O <=> Cytidine + Orthophosphate (R00511, EC 3.1.3.5). Catalysed by 5'-nucleotidase: UP12_15255; 2',3'-cyclic-nucleotide 2'-phosphodiesterase / 3'-nucleotidase / 5'-nucleotidase: cpdB.
* Cytidine => CMP. ATP + Cytidine <=> ADP + CMP (R00513, EC 2.7.1.48). Catalysed by uridine kinase: UP12_11930.
* CMP <=> CDP. ATP + CMP <=> ADP + CDP (R00512, EC 2.7.4.25). Catalysed by CMP/dCMP kinase: UP12_10290.
* Cytidine => CMP. GTP + Cytidine <=> GDP + CMP (R00517, EC 2.7.1.48). Catalysed by uridine kinase: UP12_11930.
* Cytidine => Uridine. Cytidine + H2O <=> Uridine + Ammonia (R01878, EC 3.5.4.5). Catalysed by cytidine deaminase: UP12_11475.
* Cytidine <=> Cytosine. Cytidine + Orthophosphate <=> Cytosine + alpha-D-Ribose 1-phosphate (R02296, EC 2.4.2.2). Catalysed by pyrimidine-nucleoside phosphorylase: deoA.
* dCMP => dUMP. dCMP + H2O <=> dUMP + Ammonia (R01663, EC 3.5.4.12). Catalysed by dCMP deaminase: UP12_11620.
* dUMP => dUDP. ATP + dUMP <=> ADP + dUDP (R02098, EC 2.7.4.9). Catalysed by dTMP kinase: UP12_00205.
* dUMP => Deoxyuridine. dUMP + H2O <=> Deoxyuridine + Orthophosphate (R02102, EC 3.1.3.5). Catalysed by 5'-nucleotidase: UP12_15255; 2',3'-cyclic-nucleotide 2'-phosphodiesterase / 3'-nucleotidase / 5'-nucleotidase: cpdB.
* Deoxyuridine => dUMP. ATP + Deoxyuridine <=> ADP + dUMP (R02099, EC 2.7.1.21). Catalysed by thymidine kinase: UP12_17295.
* dCMP => Deoxycytidine. dCMP + H2O <=> Deoxycytidine + Orthophosphate (R01664, EC 3.1.3.5). Catalysed by 5'-nucleotidase: UP12_15255; 2',3'-cyclic-nucleotide 2'-phosphodiesterase / 3'-nucleotidase / 5'-nucleotidase: cpdB.
* Deoxycytidine => dCMP. ATP + Deoxycytidine <=> ADP + dCMP (R01666, EC 2.7.1.74). Catalysed by deoxyadenosine/deoxycytidine kinase: UP12_00110.
* dCMP <=> dCDP. ATP + dCMP <=> ADP + dCDP (R01665, EC 2.7.4.25). Catalysed by CMP/dCMP kinase: UP12_10290.
* Deoxycytidine => Deoxyuridine. Deoxycytidine + H2O <=> Deoxyuridine + Ammonia (R02485, EC 3.5.4.5). Catalysed by cytidine deaminase: UP12_11475.
* dTMP => Thymidine. dTMP + H2O <=> Thymidine + Orthophosphate (R01569, EC 3.1.3.5). Catalysed by 5'-nucleotidase: UP12_15255; 2',3'-cyclic-nucleotide 2'-phosphodiesterase / 3'-nucleotidase / 5'-nucleotidase: cpdB.
* Thymidine => dTMP. ATP + Thymidine <=> ADP + dTMP (R01567, EC 2.7.1.21). Catalysed by thymidine kinase: UP12_17295.
* Thymidine <=> Thymine. Thymidine + Orthophosphate <=> Thymine + 2-Deoxy-D-ribose 1-phosphate (R01570, EC 2.4.2.2). Catalysed by pyrimidine-nucleoside phosphorylase: deoA.
* dTTP => dTMP. dTTP + H2O <=> dTMP + Diphosphate (R11323, EC 3.6.1.-). Catalysed by nucleoside triphosphate pyrophosphatase: UP12_12295.
* Adenosine <=> Adenine. Adenosine + Orthophosphate <=> Adenine + alpha-D-Ribose 1-phosphate (R01561, EC 2.4.2.1). Catalysed by purine-nucleoside phosphorylase: UP12_10570; purine-nucleoside phosphorylase: UP12_09635; purine-nucleoside/S-methyl-5'-thioadenosine phosphorylase / adenosine deaminase: UP12_07480.
* Xanthine => Xanthosine 5'-phosphate. Xanthosine 5'-phosphate + Diphosphate <=> Xanthine + 5-Phospho-alpha-D-ribose 1-diphosphate (R02142, EC 2.4.2.22, 2.4.2.8). Catalysed by hypoxanthine phosphoribosyltransferase: UP12_00415; xanthine phosphoribosyltransferase: UP12_09920.
* Xanthosine 5'-phosphate => Xanthosine. Xanthosine 5'-phosphate + H2O <=> Xanthosine + Orthophosphate (R02719, EC 3.1.3.5). Catalysed by 5'-nucleotidase: UP12_15255; 2',3'-cyclic-nucleotide 2'-phosphodiesterase / 3'-nucleotidase / 5'-nucleotidase: cpdB.
* Xanthosine <=> Xanthine. Xanthosine + Orthophosphate <=> Xanthine + alpha-D-Ribose 1-phosphate (R02297, EC 2.4.2.1). Catalysed by purine-nucleoside phosphorylase: UP12_10570; purine-nucleoside phosphorylase: UP12_09635.
* UTP => UMP. UTP + H2O <=> UMP + Diphosphate (R00662, EC 3.6.1.-). Catalysed by nucleoside triphosphate pyrophosphatase: UP12_12295.
* CTP => CMP. CTP + H2O <=> CMP + Diphosphate (R00515, EC 3.6.1.-). Catalysed by nucleoside triphosphate pyrophosphatase: UP12_12295.
* XTP => Xanthosine 5'-phosphate. XTP + H2O <=> Xanthosine 5'-phosphate + Diphosphate (R02720, EC 3.6.1.66). Catalysed by XTP/dITP diphosphohydrolase: UP12_12515.
* dIDP <=> dITP. ATP + dIDP <=> ADP + dITP (R03530, EC 2.7.4.6). Catalysed by nucleoside-diphosphate kinase: UP12_10205.
* dITP => 2'-Deoxyinosine 5'-phosphate. dITP + H2O <=> 2'-Deoxyinosine 5'-phosphate + Diphosphate (R03531, EC 3.6.1.66). Catalysed by XTP/dITP diphosphohydrolase: UP12_12515.
* 2'-Deoxyinosine 5'-phosphate => Deoxyinosine. 2'-Deoxyinosine 5'-phosphate + H2O <=> Deoxyinosine + Orthophosphate (R12958, EC 3.1.3.5). Catalysed by 5'-nucleotidase: UP12_15255; 2',3'-cyclic-nucleotide 2'-phosphodiesterase / 3'-nucleotidase / 5'-nucleotidase: cpdB.
* Deoxyinosine <=> Hypoxanthine. Deoxyinosine + Orthophosphate <=> Hypoxanthine + 2-Deoxy-D-ribose 1-phosphate (R02748, EC 2.4.2.1). Catalysed by purine-nucleoside phosphorylase: UP12_10570; purine-nucleoside phosphorylase: UP12_09635.
* IDP <=> ITP. ATP + IDP <=> ADP + ITP (R00722, EC 2.7.4.6). Catalysed by nucleoside-diphosphate kinase: UP12_10205.
* dAMP <=> dADP. ATP + dAMP <=> ADP + dADP (R01547, EC 2.7.4.3). Catalysed by adenylate kinase: UP12_00830.
* dAMP => Deoxyadenosine. dAMP + H2O <=> Deoxyadenosine + Orthophosphate (R02088, EC 3.1.3.5). Catalysed by 5'-nucleotidase: UP12_15255; 2',3'-cyclic-nucleotide 2'-phosphodiesterase / 3'-nucleotidase / 5'-nucleotidase: cpdB.
* Deoxyadenosine => dAMP. ATP + Deoxyadenosine <=> ADP + dAMP (R02089, EC 2.7.1.76). Catalysed by deoxyadenosine/deoxycytidine kinase: UP12_00110.
* Deoxyadenosine <=> Adenine. Deoxyadenosine + Orthophosphate <=> Adenine + 2-Deoxy-D-ribose 1-phosphate (R02557, EC 2.4.2.1). Catalysed by purine-nucleoside phosphorylase: UP12_10570; purine-nucleoside phosphorylase: UP12_09635.

This pathway is Nucleotide metabolism - Bacillus pumilus SH-B9.
KEGG pathway bpus01232
Class: Pathway map

Modules complete in this genome
* Adenine ribonucleotide biosynthesis, IMP => ADP,ATP (M00049)
* Guanine ribonucleotide biosynthesis, IMP => GDP,GTP (M00050)
* Pyrimidine ribonucleotide biosynthesis, UMP => UDP/UTP,CDP/CTP (M00052)
* Deoxyribonucleotide biosynthesis, ADP/GDP/CDP/UDP => dATP/dGTP/dCTP/dUTP (M00053)
